One subsystem of Path2Models BMID000000141059, a genome-scale metabolic model of Streptococcus agalactiae serotype III (strain NEM316): 42 reactions and 12 genes.
The model assigns no subsystems; reactions are grouped by the KEGG pathway of their KEGG reaction, so a group may be only a fragment of its pathway. Arrows are two-way because the pipeline did not curate directions.

1. Hexadecanoyl-[acyl-carrier protein]:malonyl-CoA C-acyltransferase(decarboxylating, oxoacyl- and enoyl-reducing), EC 1.3.1.9, 2.3.1.86
   H(+) + NADH(2-) + trans-Hexadec-2-enoyl-[acp] <=> NAD(+) + palmitoyl-[acyl-carrier protein]  (intracellular)
   Genes: gbs0333
   KEGG R04969

2. R07762, EC 2.3.1.179, 2.3.1.199, 2.3.1.41
   CO(2) + 3-Oxostearoyl-[acp] + holo-[acyl-carrier protein] <=> carboxyacetyl-[acyl-carrier protein] + palmitoyl-[acyl-carrier protein]  (intracellular)
   Genes: gbs0336
   KEGG R07762

3. Hexadecanoyl-[acyl-carrier protein:malonyl-CoA C-acyltransferase(decarboxylating, oxoacyl- and enoyl-reducing and thioester-hydrolysing), EC 1.3.1.10, 2.3.1.85
   H(+) + trans-Hexadec-2-enoyl-[acp] + NADPH <=> NADP(+) + palmitoyl-[acyl-carrier protein]  (intracellular)
   Genes: gbs0333
   KEGG R04970

4. R07763, EC 1.1.1.100
   H(+) + 3-Oxostearoyl-[acp] + NADPH <=> 3-Hydroxyoctadecanoyl-[acp] + NADP(+)  (intracellular)
   Genes: gbs0335 or gbs1600
   KEGG R07763

5. R07764, EC 4.2.1.134
   H2O + (2E)-Octadecenoyl-[acp] <=> 3-Hydroxyoctadecanoyl-[acp]  (intracellular)
   Genes: gbs0338 or gbs0648
   KEGG R07764

6. (3R)-3-Hydroxypalmitoyl-[acyl-carrier-protein]:NADP+ oxidoreductase, EC 1.1.1.100, 2.3.1.85, 2.3.1.86
   H(+) + 3-oxopalmitoyl-[acyl-carrier protein] + NADPH <=> (3R)-3-Hydroxypalmitoyl-[acyl-carrier protein] + NADP(+)  (intracellular)
   Genes: gbs0335 or gbs1600
   KEGG R04543

7. (3R)-3-Hydroxypalmitoyl-[acyl-carrier-protein] hydro-lyase, EC 2.3.1.85, 2.3.1.86, 4.2.1.59, 4.2.1.61
   H2O + trans-Hexadec-2-enoyl-[acp] <=> (3R)-3-Hydroxypalmitoyl-[acyl-carrier protein]  (intracellular)
   Genes: gbs0338 or gbs0648
   KEGG R04544

8. (3R)-3-Hydroxytetradecanoyl-[acyl-carrier-protein]:NADP+ oxidoreductase, EC 1.1.1.100, 2.3.1.85, 2.3.1.86
   H(+) + 3-Oxotetradecanoyl-[acp] + NADPH <=> (3R)-3-Hydroxytetradecanoyl-[acyl-carrier protein] + NADP(+)  (intracellular)
   Genes: gbs0335 or gbs1600
   KEGG R04566

9. (3R)-3-Hydroxypalmitoyl-[acyl-carrier-protein] hydro-lyase, EC 2.3.1.85, 2.3.1.86, 4.2.1.59, 4.2.1.61
   H2O + trans-Tetradec-2-enoyl-[acp] <=> (3R)-3-Hydroxytetradecanoyl-[acyl-carrier protein]  (intracellular)
   Genes: gbs0338 or gbs0648
   KEGG R04568

10. (3R)-3-Hydroxydodecanoyl-[acyl-carrier-protein]:NADP+ oxidoreductase, EC 1.1.1.100, 2.3.1.85, 2.3.1.86
   H(+) + 3-Oxododecanoyl-[acp] + NADPH <=> (R)-3-Hydroxydodecanoyl-[acp] + NADP(+)  (intracellular)
   Genes: gbs0335 or gbs1600
   KEGG R04964

11. (3R)-3-Hydroxybutanoyl-[acyl-carrier-protein] hydro-lyase, EC 2.3.1.85, 2.3.1.86, 4.2.1.58, 4.2.1.59, 4.2.1.60, 4.2.1.61
   H2O + trans-Dodec-2-enoyl-[acp] <=> (R)-3-Hydroxydodecanoyl-[acp]  (intracellular)
   Genes: gbs0338 or gbs0648
   KEGG R04965

12. (3R)-3-Hydroxydecanoyl-[acyl-carrier-protein]:NADP+ oxidoreductase, EC 1.1.1.100, 2.3.1.85, 2.3.1.86
   H(+) + 3-Oxodecanoyl-[acp] + NADPH <=> (3R)-3-Hydroxydecanoyl-[acyl-carrier protein] + NADP(+)  (intracellular)
   Genes: gbs0335 or gbs1600
   KEGG R04534

13. (3R)-3-Hydroxybutanoyl-[acyl-carrier-protein] hydro-lyase, EC 2.3.1.85, 2.3.1.86, 4.2.1.58, 4.2.1.59, 4.2.1.60, 4.2.1.61
   H2O + trans-Dec-2-enoyl-[acp] <=> (3R)-3-Hydroxydecanoyl-[acyl-carrier protein]  (intracellular)
   Genes: gbs0338 or gbs0648
   KEGG R04535

14. (3R)-3-Hydroxyoctanoyl-[acyl-carrier-protein]:NADP+ oxidoreductase, EC 1.1.1.100, 2.3.1.85, 2.3.1.86
   H(+) + 3-Oxooctanoyl-[acp] + NADPH <=> (3R)-3-Hydroxyoctanoyl-[acyl-carrier protein] + NADP(+)  (intracellular)
   Genes: gbs0335 or gbs1600
   KEGG R04536

15. (3R)-3-Hydroxybutanoyl-[acyl-carrier-protein] hydro-lyase, EC 2.3.1.85, 2.3.1.86, 4.2.1.58, 4.2.1.59, 4.2.1.61
   H2O + trans-Oct-2-enoyl-[acp] <=> (3R)-3-Hydroxyoctanoyl-[acyl-carrier protein]  (intracellular)
   Genes: gbs0338 or gbs0648
   KEGG R04537

16. (3R)-3-Hydroxyhexanoyl-[acyl-carrier-protein]:NADP+ oxidoreductase, EC 1.1.1.100, 2.3.1.85, 2.3.1.86
   H(+) + 3-Oxohexanoyl-[acp] + NADPH <=> (R)-3-Hydroxyhexanoyl-[acp] + NADP(+)  (intracellular)
   Genes: gbs0335 or gbs1600
   KEGG R04953

17. (3R)-3-Hydroxybutanoyl-[acyl-carrier-protein] hydro-lyase, EC 2.3.1.85, 2.3.1.86, 4.2.1.58, 4.2.1.59
   H2O + trans-Hex-2-enoyl-[acp] <=> (R)-3-Hydroxyhexanoyl-[acp]  (intracellular)
   Genes: gbs0338 or gbs0648
   KEGG R04954

18. (3R)-3-Hydroxybutanoyl-[acyl-carrier protein]:NADP+ oxidoreductase, EC 1.1.1.100, 2.3.1.85, 2.3.1.86
   H(+) + acetoacetyl-[acyl-carrier protein] + NADPH <=> NADP(+) + (3R)-3-Hydroxybutanoyl-[acyl-carrier protein]  (intracellular)
   Genes: gbs0335 or gbs1600
   KEGG R04533

19. (3R)-3-Hydroxybutanoyl-[acyl-carrier-protein] hydro-lyase, EC 4.2.1.58, 4.2.1.59
   H2O + But-2-enoyl-[acyl-carrier protein] <=> (3R)-3-Hydroxybutanoyl-[acyl-carrier protein]  (intracellular)
   Genes: gbs0338 or gbs0648
   KEGG R04428

20. Tetradecanoyl-[acyl-carrier protein]:malonyl-CoA C-acyltransferase(decarboxylating, oxoacyl- and enoyl-reducing and thioester-hydrolysing), EC 1.3.1.10, 2.3.1.85
   H(+) + trans-Tetradec-2-enoyl-[acp] + NADPH <=> NADP(+) + myristoyl-[acyl-carrier protein]  (intracellular)
   Genes: gbs0333
   KEGG R04967

21. Tetradecanoyl-[acyl-carrier protein]:malonyl-CoA C-acyltransferase(decarboxylating, oxoacyl- and enoyl-reducing), EC 1.3.1.9, 2.3.1.86
   H(+) + NADH(2-) + trans-Tetradec-2-enoyl-[acp] <=> myristoyl-[acyl-carrier protein] + NAD(+)  (intracellular)
   Genes: gbs0333
   KEGG R04966

22. Tetradecanoyl-[acyl-carrier protein]:malonyl-[acyl-carrier-protein] C-acyltransferase (decarboxylating), EC 2.3.1.179, 2.3.1.180, 2.3.1.41, 2.3.1.85, 2.3.1.86
   CO(2) + 3-oxopalmitoyl-[acyl-carrier protein] + holo-[acyl-carrier protein] <=> carboxyacetyl-[acyl-carrier protein] + myristoyl-[acyl-carrier protein]  (intracellular)
   Genes: gbs0336
   KEGG R04968

23. Acyl-[acyl-carrier-protein]:malonyl-[acyl-carrier-protein] C-acyltransferase (decarboxylating), EC 2.3.1.179, 2.3.1.180, 2.3.1.41, 2.3.1.85, 2.3.1.86
   acetyl-[acyl-carrier protein] + carboxyacetyl-[acyl-carrier protein] <=> acetoacetyl-[acyl-carrier protein] + CO(2) + holo-[acyl-carrier protein]  (intracellular)
   Genes: gbs0331 or gbs0336
   KEGG R04355

24. acetyl-CoA:[acyl-carrier-protein] S-acetyltransferase, EC 2.3.1.179, 2.3.1.180, 2.3.1.38, 2.3.1.41, 2.3.1.85, 2.3.1.86
   CoA + acetyl-[acyl-carrier protein] <=> acetyl-CoA(4-) + holo-[acyl-carrier protein]  (intracellular)
   Genes: gbs0331
   KEGG R01624

25. dodecanoyl-[acyl-carrier-protein]:malonyl-[acyl-carrier-protein] C-acyltransferase (decarboxylating), EC 2.3.1.179, 2.3.1.180, 2.3.1.41, 2.3.1.85, 2.3.1.86
   CO(2) + 3-Oxotetradecanoyl-[acp] + holo-[acyl-carrier protein] <=> carboxyacetyl-[acyl-carrier protein] + a dodecanoyl-[acp]  (intracellular)
   Genes: gbs0336
   KEGG R04726

26. Dodecanoyl-[acyl-carrier protein]:malonyl-CoA C-acyltransferase(decarboxylating, oxoacyl- and enoyl-reducing), EC 1.3.1.9, 2.3.1.86
   H(+) + NADH(2-) + trans-Dodec-2-enoyl-[acp] <=> a dodecanoyl-[acp] + NAD(+)  (intracellular)
   Genes: gbs0333
   KEGG R04724

27. Dodecanoyl-[acyl-carrier protein]: malonyl-CoA C-acyltransferase(decarboxylating, oxoacyl- and enoyl-reducing and thioester-hydrolysing), EC 1.3.1.10, 2.3.1.85
   H(+) + trans-Dodec-2-enoyl-[acp] + NADPH <=> NADP(+) + a dodecanoyl-[acp]  (intracellular)
   Genes: gbs0333
   KEGG R04725

28. Decanoyl-[acyl-carrier protein]:malonyl-CoA C-acyltransferase(decarboxylating, oxoacyl- and enoyl-reducing and thioester-hydrolysing), EC 1.3.1.10, 2.3.1.85
   H(+) + trans-Dec-2-enoyl-[acp] + NADPH <=> decanoyl-[acyl-carrier protein] + NADP(+)  (intracellular)
   Genes: gbs0333
   KEGG R04962

29. Decanoyl-[acyl-carrier protein]:malonyl-CoA C-acyltransferase(decarboxylating, oxoacyl- and enoyl-reducing), EC 1.3.1.9, 2.3.1.86
   H(+) + NADH(2-) + trans-Dec-2-enoyl-[acp] <=> decanoyl-[acyl-carrier protein] + NAD(+)  (intracellular)
   Genes: gbs0333
   KEGG R04961

30. Decanoyl-[acyl-carrier protein]:malonyl-[acyl-carrier-protein] C-acyltransferase (decarboxylating), EC 2.3.1.179, 2.3.1.180, 2.3.1.41, 2.3.1.85, 2.3.1.86
   CO(2) + 3-Oxododecanoyl-[acp] + holo-[acyl-carrier protein] <=> decanoyl-[acyl-carrier protein] + carboxyacetyl-[acyl-carrier protein]  (intracellular)
   Genes: gbs0336
   KEGG R04963

31. Octanoyl-[acyl-carrier protein]:malonyl-[acyl-carrier-protein] C-acyltransferase (decarboxylating), EC 2.3.1.179, 2.3.1.180, 2.3.1.41, 2.3.1.85, 2.3.1.86
   CO(2) + 3-Oxodecanoyl-[acp] + holo-[acyl-carrier protein] <=> carboxyacetyl-[acyl-carrier protein] + octanoyl-[acyl-carrier protein]  (intracellular)
   Genes: gbs0336
   KEGG R04960

32. hexanoyl-[acyl-carrier protein]:malonyl-[acyl-carrier-protein] C-acyltransferase (decarboxylating), EC 2.3.1.179, 2.3.1.180, 2.3.1.41, 2.3.1.85, 2.3.1.86
   CO(2) + 3-Oxooctanoyl-[acp] + holo-[acyl-carrier protein] <=> carboxyacetyl-[acyl-carrier protein] + Hexanoyl-[acp]  (intracellular)
   Genes: gbs0336
   KEGG R04957

33. Hexanoyl-[acyl-carrier protein]:malonyl-CoA C-acyltransferase(decarboxylating, oxoacyl- and enoyl-reducing), EC 1.3.1.9, 2.3.1.86
   H(+) + NADH(2-) + trans-Hex-2-enoyl-[acp] <=> Hexanoyl-[acp] + NAD(+)  (intracellular)
   Genes: gbs0333
   KEGG R04955

34. Hexanoyl-[acyl-carrier protein]:oxoacyl- and enoyl-reducing and thioester-hydrolysing), EC 1.3.1.10, 2.3.1.85
   H(+) + trans-Hex-2-enoyl-[acp] + NADPH <=> Hexanoyl-[acp] + NADP(+)  (intracellular)
   Genes: gbs0333
   KEGG R04956

35. Octanoyl-[acyl-carrier protein]:malonyl-CoA C-acyltransferase(decarboxylating, oxoacyl- and enoyl-reducing and thioester-hydrolysing), EC 1.3.1.10, 2.3.1.85
   H(+) + trans-Oct-2-enoyl-[acp] + NADPH <=> NADP(+) + octanoyl-[acyl-carrier protein]  (intracellular)
   Genes: gbs0333
   KEGG R04959

36. Butyryl-[acyl-carrier protein]:malonyl-CoA C-acyltransferase(decarboxylating, oxoacyl- and enoyl-reducing and thioester-hydrolysing), EC 1.3.1.10
   H(+) + But-2-enoyl-[acyl-carrier protein] + NADPH <=> Butyryl-[acp] + NADP(+)  (intracellular)
   Genes: gbs0333
   KEGG R04430

37. Butyryl-[acyl-carrier protein]:malonyl-CoA C-acyltransferase(decarboxylating, oxoacyl- and enoyl-reducing), EC 1.3.1.9, 2.3.1.86
   H(+) + NADH(2-) + But-2-enoyl-[acyl-carrier protein] <=> Butyryl-[acp] + NAD(+)  (intracellular)
   Genes: gbs0333
   KEGG R04429

38. butyryl-[acyl-carrier protein]:malonyl-[acyl-carrier-protein] C-acyltransferase (decarboxylating), EC 2.3.1.179, 2.3.1.180, 2.3.1.41, 2.3.1.85, 2.3.1.86
   CO(2) + 3-Oxohexanoyl-[acp] + holo-[acyl-carrier protein] <=> carboxyacetyl-[acyl-carrier protein] + Butyryl-[acp]  (intracellular)
   Genes: gbs0336
   KEGG R04952

39. Malonyl-CoA:[acyl-carrier-protein] S-malonyltransferase, EC 2.3.1.0, 2.3.1.39, 2.3.1.85, 2.3.1.86
   CoA + carboxyacetyl-[acyl-carrier protein] <=> malonyl-CoA(5-) + holo-[acyl-carrier protein]  (intracellular)
   Genes: gbs0334
   KEGG R01626

40. Acetyl-CoA:carbon-dioxide ligase (ADP-forming), EC 6.4.1.2
   H(+) + malonyl-CoA(5-) + ADP + phosphate <=> acetyl-CoA(4-) + ATP + bicarbonate  (intracellular)
   Genes: gbs0337 or gbs0339 or gbs0340 or gbs0341
   KEGG R00742

41. Octanoyl-[acyl-carrier protein]:malonyl-CoA C-acyltransferase(decarboxylating, oxoacyl- and enoyl-reducing), EC 1.3.1.9, 2.3.1.86
   H(+) + NADH(2-) + trans-Oct-2-enoyl-[acp] <=> NAD(+) + octanoyl-[acyl-carrier protein]  (intracellular)
   Genes: gbs0333
   KEGG R04958

42. R07765, EC 1.3.1.93
   H(+) + NADH(2-) + (2E)-Octadecenoyl-[acp] <=> Octadecanoyl-[acyl-carrier protein] + NAD(+)  (intracellular)
   Genes: gbs0333
   KEGG R07765

Subsystem: Fatty acid biosynthesis